AGORA 1.03 Achromobacter xylosoxidans A8: Galactose metabolism
Organism: Achromobacter xylosoxidans A8
6 reactions and 10 genes.

1. galactonate dehydratase, EC 4.2.1.140, 4.2.1.6
   D-Galactonate -> 2-Dehydro-3-deoxy-D-galactonate + Water  (cytosol)
   Genes: ((g.3268.peg.5773)) or ((g.3268.peg.5773))

2. 2-dehydro-3-deoxygalactonokinase, EC 2.7.1.178, 2.7.1.58
   2-Dehydro-3-deoxy-D-galactonate + ATP -> 2-Dehydro-3-deoxy-D-galactonate 6-phosphate + ADP + proton  (cytosol)
   Genes: g.3268.peg.5055

3. 2-dehydro-3-deoxy-6-phosphogalactonate aldolase, EC 4.1.2.21, 4.1.2.55
   2-Dehydro-3-deoxy-D-galactonate 6-phosphate <-> Glyceraldehyde 3-phosphate + pyruvate  (cytosol)
   Genes: ((g.3268.peg.5126)) or ((g.3268.peg.2888))

4. Tagatose-bisphosphate aldolase, EC 4.1.2.40
   D-Tagatose 1,6-biphosphate <-> Dihydroxyacetone phosphate + Glyceraldehyde 3-phosphate  (cytosol)
   Genes: g.3268.peg.4013

5. UTP-Glucose-1-Phosphate Uridylyltransferase
   D-Glucose 1-phosphate + proton + UTP <-> Diphosphate + UDPglucose  (cytosol)
   Genes: g.3268.peg.706

6. UDPglucose 4-Epimerase, EC 5.1.3.2
   UDPglucose <-> UDP-D-galactose(2-)  (cytosol)
   Genes: g.3268.peg.3571 or g.3268.peg.5724 or g.3268.peg.5515 or g.3268.peg.1401

Genes: g.3268.peg.5055, g.3268.peg.5126, g.3268.peg.2888, g.3268.peg.5773, g.3268.peg.706, g.3268.peg.4013, g.3268.peg.3571, g.3268.peg.5724, g.3268.peg.5515, g.3268.peg.1401